AGORA2 Acinetobacter baumannii 1656 2: Citric acid cycle
Organism: Acinetobacter baumannii 1656 2
19 reactions and 22 genes.

reaction | equation | compartment | EC | gene rule | PMID
SUCD4: succinate dehyrdogenase | Flavin adenine dinucleotide reduced + Ubiquinone-8 ⇌ Flavin adenine dinucleotide oxidized + Ubiquinol-8 | cytosol | 1.3.99.1 | (ABK1_RS15260 and ABK1_RS15265) or ABK1_RS15275 or ABK1_RS15270 | -
3CARLPDH: 3-Carboxy-1-hydroxypropyl-ThPP:lipoamide | 3-Carboxy-1-hydroxypropyl-ThPP + lipoamide ⇌ S-Succinyldihydrolipoamide + Thiamine diphosphate | cytosol | 1.2.4.2 | 696749.3.3041_13.peg or 696749.3.3042_12.peg or 696749.3.3043_11.peg | -
r0163c: 2-oxoglutarate dehydrogenase | 2-Oxoglutarate + proton + Thiamine diphosphate → 3-Carboxy-1-hydroxypropyl-ThPP + Carbon dioxide | cytosol | 1.2.4.2 | 696749.3.3041_13.peg or 696749.3.3042_12.peg or 696749.3.3043_11.peg | -
ACONTa: aconitase (half-reaction A, Citrate hydro-lyase) | Citrate ⇌ cis-Aconitate + Water | cytosol | 4.2.1.3 | ABK1_RS07330 or (ABK1_RS07330 and ABK1_RS03090) | -
ACONTb: aconitase (half-reaction B, Isocitrate hydro-lyase) | cis-Aconitate + Water ⇌ Isocitrate | cytosol | 4.2.1.3 | ABK1_RS07330 or (ABK1_RS07330 and ABK1_RS03090) | -
ICDHy: Isocitrate Dehydrogenase (NADP) | Isocitrate + Nicotinamide adenine dinucleotide phosphate → 2-Oxoglutarate + Carbon dioxide + Nicotinamide adenine dinucleotide phosphate - reduced | cytosol | 1.1.1.42 | 696749.3.2836_7.peg or 696749.3.2838_10.peg or 696749.3.2838_10.peg | -
ICL: Isocitrate lyase | Isocitrate → glyoxylate + Succinate | cytosol | 4.1.3.1 | 696749.3.1002_41.peg | -
SUCD1i: succinate dehydrogenase | Flavin adenine dinucleotide oxidized + Succinate → Flavin adenine dinucleotide reduced + Fumarate | cytosol | - | - | -
FRD7: fumarate reductase | Fumarate + Ubiquinol-8 → Ubiquinone-8 + Succinate | cytosol | 1.3.99.1 | - | -
SUCDi: succinate dehydrogenase (irreversible) | Ubiquinone-8 + Succinate → Fumarate + Ubiquinol-8 | cytosol | 1.3.5.2 | 696749.3.3046_33.peg or 696749.3.3047_29.peg | -
FUM: Fumarase | Fumarate + Water ⇌ L-malate | cytosol | 4.2.1.2 | 696749.3.2607_36.peg or 696749.3.527_34.peg | -
MALFADOi: (S)-Malate:FAD oxidoreductase, irreversible | Flavin adenine dinucleotide oxidized + L-malate → Flavin adenine dinucleotide reduced + Oxaloacetate | cytosol | - | ABK1_RS04770 | -
CS: citrate synthase | Acetyl-CoA + Water + Oxaloacetate → Citrate + Coenzyme A + proton | cytosol | 2.3.3.1, 2.3.3.16, 2.3.3.3 | - | -
OAASr: Oxaloacetate synthase, reversible | Citrate + Coenzyme A + proton ⇌ Acetyl-CoA + Water + Oxaloacetate | cytosol | 2.3.3.1, 2.3.3.3, 4.1.3.7 | 696749.3.3048.peg | -
MDH: Malate Dehydrogenase | L-malate + Nicotinamide adenine dinucleotide ⇌ proton + Nicotinamide adenine dinucleotide - reduced + Oxaloacetate | cytosol | 1.1.1.299, 1.1.1.37 | 696749.3.3308_38.peg | -
ME1: malic enzyme (NAD) | L-malate + Nicotinamide adenine dinucleotide → Carbon dioxide + Nicotinamide adenine dinucleotide - reduced + Pyruvate | cytosol | 1.1.1.38 | ABK1_RS00895 | -
SUCDimq: succinate dehydrogenase (irreversible) (menaquinone8) | Menaquinone 8 + Succinate → Fumarate + Menaquinol 8 | cytosol | - | 696749.3.3046_33.peg or 696749.3.3047_29.peg | -
SUCOAS: succinyl-CoA synthetase (ADP-forming) | ATP + Coenzyme A + Succinate ⇌ ADP + hydrogenphosphate + Succinyl-CoA | cytosol | 6.2.1.5 | 696749.3.3039_20.peg or 696749.3.3040_21.peg | -
r0556ci: succinyl-CoA:enzyme N6-(dihydrolipoyl)lysine S-succinyltransferase, irreversible | dihydrolipoamide + Succinyl-CoA → S-Succinyldihydrolipoamide + Coenzyme A | cytosol | - | 696749.3.3041_13.peg or 696749.3.3042_12.peg or 696749.3.3043_11.peg | -

Genes: 696749.3.3041_13.peg, 696749.3.3042_12.peg, 696749.3.3043_11.peg, ABK1_RS07330, ABK1_RS03090, 696749.3.2607_36.peg, 696749.3.527_34.peg, 696749.3.2836_7.peg, 696749.3.2838_10.peg, 696749.3.1002_41.peg, ABK1_RS04770, 696749.3.3308_38.peg, ABK1_RS00895, 696749.3.3048.peg, ABK1_RS15260, ABK1_RS15265, ABK1_RS15275, ABK1_RS15270, 696749.3.3046_33.peg, 696749.3.3047_29.peg, 696749.3.3039_20.peg, 696749.3.3040_21.peg